A KEGG organism pathway
Organism: Enterococcus faecalis ATCC 29212 (Prokaryotes > Bacteria > Bacilli > Enterococcus)
Derived from the reference map by orthology, which does not show that the pathway is active here.

## Genes
- mfd (DR75_2279): transcription-repair coupling factor [K03723; EC 5.6.2.4]
- uvrA (DR75_2717): excinuclease ABC subunit A [K03701]
- uvrB (DR75_2716): excinuclease ABC subunit B [K03702]
- uvrC (DR75_479): excinuclease ABC subunit C [K03703]
- DR75_748: uvrB/uvrC motif family protein [K03703]
- pcrA (DR75_2678): ATP-dependent DNA helicase PcrA [K03657; EC 5.6.2.4]
- DR75_2870: hypothetical protein [K03657; EC 5.6.2.4]
- polA (DR75_2815): DNA polymerase I [K02335; EC 2.7.7.7]
- ligA (DR75_2679): DNA ligase, NAD-dependent [K01972; EC 6.5.1.2]
- DR75_233: DEAD_2 family protein [K10844; EC 5.6.2.3]

This pathway is Nucleotide excision repair - Enterococcus faecalis ATCC 29212.
KEGG pathway efq03420
Class: Genetic Information Processing > Replication and repair
